Model Exported from COBRA Toolbox (emilpaulitz/PCM): MetaCyc:methylerythritol phosphate pathway II
Organism: an organism or community that the file does not name
15 reactions and 9 genes.

1. CDP-ME_kinase, EC 2.7.1.148
   Adenosine 5-triphosphate + 4-Cytidine_5-diphospho-2-C-methyl-D-erythritol + 0.487235 prot_G00550 -> Adenosine 5-diphosphate + H+, proton + 2-Phospho-4-cytidine_5-diphospho-2-C-methyl-D-erythritol  (chloroplast)
   Genes: ATTaz_0_2G26210

2. 1-deoxy-D-xylulose-5-phosphate_isomeroreductase (reversible), EC 1.1.1.267
   Nicotinamide adenine dinucleotide phosphate - reduced + H+, proton + 1-Deoxy-D-xylulose_5-phosphate + 2.72784 prot_G01392 -> Nicotinamide adenine dinucleotide phosphate + 2-C-Methyl-D-erythritol_4-phosphate  (chloroplast)
   Genes: ATTaz_0_5G61140

3. 1-deoxy-D-xylulose-5-phosphate_isomeroreductase, EC 1.1.1.267
   Nicotinamide adenine dinucleotide phosphate + 2-C-Methyl-D-erythritol_4-phosphate + 2.72784 prot_G01392 -> Nicotinamide adenine dinucleotide phosphate - reduced + H+, proton + 1-Deoxy-D-xylulose_5-phosphate  (chloroplast)
   Genes: ATTaz_0_5G61140

4. 1-deoxy-D-xylulose-5-phosphate_synthase, EC 2.2.1.7
   Pyruvate + H+, proton + Glyceraldehyde 3-phosphate + 31.5314 prot_G00648 -> 1-Deoxy-D-xylulose_5-phosphate + CO2, carbon dioxide  (chloroplast)
   Genes: ATTaz_0_3G30840

5. 1-deoxy-D-xylulose-5-phosphate_synthase, EC 2.2.1.7
   Pyruvate + H+, proton + Glyceraldehyde 3-phosphate + 33.4733 prot_G01128 -> 1-Deoxy-D-xylulose_5-phosphate + CO2, carbon dioxide  (chloroplast)
   Genes: ATTaz_0_4G22880

6. (E)-4-hydroxy-3-methylbut-2-enyl-diphosphate synthase, EC 1.17.7.1
   H+, proton + 2 Reduced ferredoxin + 2-C-Methyl-D-erythritol 2 4-cyclodiphosphate + 0.446751 prot_standard -> H2O, water + 2 Oxidized ferredoxin + [PR0101] 1-Hydroxy-2-methyl-2-butenyl_4-diphosphate  (chloroplast)

7. isopentenyl-diphosphate:ferredoxin oxidoreductase, EC 1.17.7.4
   2 H+, proton + 2 Reduced ferredoxin + [PR0101] 1-Hydroxy-2-methyl-2-butenyl_4-diphosphate + 3.32965 prot_G01028 -> H2O, water + [PR0101] Isopentenyl_diphosphate + 2 Oxidized ferredoxin  (chloroplast)
   Genes: ATTaz_0_4G41520

8. isopentenyl-diphosphate Delta3-Delta2-isomerase, EC 5.3.3.2
   [PR0101] Isopentenyl_diphosphate + 0.000255333 prot_G00752 -> Dimethylallyl_diphosphate  (chloroplast)
   Genes: ATTaz_0_3G11890

9. isopentenyl-diphosphate Delta3-Delta2-isomerase (reversible), EC 5.3.3.2
   Dimethylallyl_diphosphate + 0.000255333 prot_G00752 -> [PR0101] Isopentenyl_diphosphate  (chloroplast)
   Genes: ATTaz_0_3G11890

10. isopentenyl-diphosphate Delta3-Delta2-isomerase, EC 5.3.3.2
   [PR0101] Isopentenyl_diphosphate + 0.000259755 prot_G01384 -> Dimethylallyl_diphosphate  (chloroplast)
   Genes: ATTaz_0_5G24260

11. isopentenyl-diphosphate Delta3-Delta2-isomerase (reversible), EC 5.3.3.2
   Dimethylallyl_diphosphate + 0.000259755 prot_G01384 -> [PR0101] Isopentenyl_diphosphate  (chloroplast)
   Genes: ATTaz_0_5G24260

12. dimethylallyl diphosphate:ferredoxin oxidoreductase, EC 1.17.7.4
   2 H+, proton + 2 Reduced ferredoxin + [PR0101] 1-Hydroxy-2-methyl-2-butenyl_4-diphosphate + 3.32965 prot_G01028 -> H2O, water + 2 Oxidized ferredoxin + Dimethylallyl_diphosphate  (chloroplast)
   Genes: ATTaz_0_4G41520

13. 2-C-methyl-D-erythritol 4-phosphate cytidylyltransferase, EC 2.7.7.60
   H+, proton + 2-C-Methyl-D-erythritol_4-phosphate + Cytidine triphosphate + 0.310395 prot_G00413 -> Diphosphate, Pyrophosphate + 4-Cytidine_5-diphospho-2-C-methyl-D-erythritol  (chloroplast)
   Genes: ATTaz_0_2G11430

14. 2-C-methyl-D-erythritol_4-phosphate_cytidylyltransferase (reversible), EC 2.7.7.60
   Diphosphate, Pyrophosphate + 4-Cytidine_5-diphospho-2-C-methyl-D-erythritol + 0.310395 prot_G00413 -> H+, proton + 2-C-Methyl-D-erythritol_4-phosphate + Cytidine triphosphate  (chloroplast)
   Genes: ATTaz_0_2G11430

15. 2-Phospho-4-(cytidine 5'-diphospho)-2-C-methyl-D-erythritol CMP-lyase (cyclizing), EC 4.6.1.12
   2-Phospho-4-cytidine_5-diphospho-2-C-methyl-D-erythritol + 2.29111 prot_G00174 -> 2-C-Methyl-D-erythritol 2 4-cyclodiphosphate + Cytidine 5-monophosphate  (chloroplast)
   Genes: ATTaz_0_1G56020

Genes: ATTaz_0_2G26210, ATTaz_0_5G61140, ATTaz_0_3G30840, ATTaz_0_4G22880, ATTaz_0_2G11430, ATTaz_0_3G11890, ATTaz_0_5G24260, ATTaz_0_1G56020, ATTaz_0_4G41520